Lactobacillus kefiranofaciens strain ATCC 43761 (Tjmoutinho/Lactobacillus): D-Glutamine and D-glutamate metabolism
Organism: Lactobacillus kefiranofaciens
3 reactions and 3 genes.
The model file names no subsystems; reactions are grouped by the subsystem or pathway that their identifiers have in BiGG, VMH, KEGG or MetaCyc, so a group may be only a fragment of its pathway.

- L-Glutamate <=> D-Glutamate in the cytosol. glutamate racemase (EC 5.1.1.3), encoded by 267818_._5_._peg_._1334 or 267818_._5_._peg_._1108.
- ATP + D-Glutamate + UDP-N-acetylmuramoyl-L-alanine => ADP + Phosphate + H+ + UDP-N-acetylmuramoyl-L-alanyl-D-glutamate in the cytosol. UDP-N-acetylmuramoyl-L-alanine:D-glutamate ligase(ADP-forming) (EC 6.3.2.9), encoded by 267818_._5_._peg_._1153.
- ATP + L-Alanine + UDP-MurNAc => ADP + Phosphate + H+ + UDP-N-acetylmuramoyl-L-alanine in the cytosol. UDP-N-acetylmuramate:L-alanine ligase (ADP-forming) (EC 6.3.2.8), no gene assigned.